Pyrimidine metabolism in Ligilactobacillus agilis
Subsystem of Lactobacillus agilis strain UMNLA6 (Tjmoutinho/Lactobacillus), a genome-scale metabolic model of Ligilactobacillus agilis. It holds 43 reactions and 36 genes.
The model file names no subsystems; reactions are grouped by the subsystem or pathway that their identifiers have in BiGG, VMH, KEGG or MetaCyc, so a group may be only a fragment of its pathway.

1. ATP:CMP phosphotransferase (rxn00364_c), EC 2.7.4.14, 2.7.4.25
   ATP + CMP + H+ ⇌ ADP + CDP  (cytosol)
   Genes: 1601_._7_._peg_._832

2. 2'-Deoxycytidine diphosphate:oxidized-thioredoxin 2'-oxidoreductase (rxn06076_c), EC 1.17.4.1
   CDP + trdrd → H2O + dCDP + trdox  (cytosol)
   Genes: 1601_._7_._peg_._1668 and 1601_._7_._peg_._1669 and 1601_._7_._peg_._1670

3. ATP:dCMP phosphotransferase (rxn01219_c), EC 2.7.4.14, 2.7.4.25
   ATP + H+ + dCMP ⇌ ADP + dCDP  (cytosol)
   Genes: 1601_._7_._peg_._832

4. NADPH:oxidized-thioredoxin oxidoreductase (rxn05289_c), EC 1.6.4.5, 1.8.1.9
   NADPH + H+ + trdox ⇌ NADP + trdrd  (cytosol)
   Genes: 1601_._7_._peg_._1083 or 1601_._7_._peg_._963

5. 2'-Deoxyuridine 5'-triphosphate:oxydized-thioredoxin 2'-oxidoreductase (rxn05235_c), EC 1.17.4.2
   CTP + trdrd → H2O + dCTP + trdox  (cytosol)
   Genes: 1601_._7_._peg_._1786

6. 2'-Deoxyuridine 5'-triphosphate:oxydized-thioredoxin 2'-oxidoreductase (rxn05236_c), EC 1.17.4.2
   UTP + trdrd → H2O + dUTP + trdox  (cytosol)
   Genes: 1601_._7_._peg_._1786

7. dUTP nucleotidohydrolase (rxn01519_c), EC 3.6.1.19, 3.6.1.23
   H2O + dUTP → PPi + 2 H+ + dUMP  (cytosol)
   Genes: 1601_._7_._peg_._229 or (1601_._7_._peg_._2177 or 1601_._7_._peg_._913)

8. ATP:deoxyuridine 5'-phosphotransferase (rxn01518_c), EC 2.7.1.21
   ATP + Deoxyuridine ⇌ ADP + H+ + dUMP  (cytosol)
   Genes: 1601_._7_._peg_._1755

9. ATP:dUMP phosphotransferase (rxn01517_c), EC 2.7.4.4, 2.7.4.9
   ATP + H+ + dUMP ⇌ ADP + dUDP  (cytosol)
   Genes: 1601_._7_._peg_._1366

10. 2'-Deoxyuridine 5'-monophosphate phosphohydrolase (rxn01521_c), EC 3.1.3.5
   H2O + dUMP → Phosphate + Deoxyuridine  (cytosol)
   Genes: 1601_._7_._peg_._566

11. deoxyuridine:orthophosphate 2-deoxy-D-ribosyltransferase (rxn01799_c), EC 2.4.2.1, 2.4.2.23, 2.4.2.3
   Phosphate + Deoxyuridine ⇌ Uracil + deoxyribose-1-phosphate  (cytosol)
   Genes: 1601_._7_._peg_._1271 or 1601_._7_._peg_._1267

12. 5,6-Dihydrouracil:NAD+ oxidoreductase (rxn00719_c), EC 1.3.1.1
   NAD + Hydrouracil ⇌ NADH + H+ + Uracil  (cytosol)
   Genes: 1601_._7_._peg_._728

13. uracil hydro-lyase (adding D-ribose 5-phosphate;pseudouridine-5'-phosphate-forming) (rxn00776_c), EC 3.2.-.-, 4.2.1.70
   Uracil + ribose-5-phosphate → H2O + Pseudouridine 5'-phosphate  (cytosol)
   Genes: 1601_._7_._peg_._1975 and 1601_._7_._peg_._2130 and 1601_._7_._peg_._666

14. UMP:diphosphate phospho-alpha-D-ribosyltransferase (rxn00711_c), EC 2.4.2.9
   Uracil + PRPP → PPi + H+ + UMP  (cytosol)
   Genes: 1601_._7_._peg_._1751 and 1601_._7_._peg_._1974

15. Uridine 5'-monophosphate phosphohydrolase (rxn00708_c), EC 3.1.3.5
   H2O + UMP → Phosphate + Uridine  (cytosol)
   Genes: 1601_._7_._peg_._566

16. Uridine:phosphate alpha-D-ribosyltransferase (rxn01366_c), EC 2.4.2.2, 2.4.2.3
   Phosphate + Uridine ⇌ Uracil + Ribose 1-phosphate  (cytosol)
   Genes: 1601_._7_._peg_._1267

17. Cytidine:orthophosphate alpha-D-ribosyltransferase (rxn01648_c), EC 2.4.2.2
   Phosphate + Cytidine ⇌ Cytosine + Ribose 1-phosphate  (cytosol)
   Genes: 1601_._7_._peg_._1267

18. GTP:uridine 5'-phosphotransferase (rxn00713_c), EC 2.7.1.48
   GTP + Uridine ⇌ GDP + H+ + UMP  (cytosol)
   Genes: 1601_._7_._peg_._33

19. ATP:UMP phosphotransferase (rxn00119_c), EC 2.7.4.14, 2.7.4.22, 2.7.4.4
   ATP + H+ + UMP ⇌ ADP + UDP  (cytosol)
   Genes: 1601_._7_._peg_._629 or 1601_._7_._peg_._1366

20. ATP:uridine 5'-phosphotransferase (rxn00709_c), EC 2.7.1.48
   ATP + Uridine ⇌ ADP + H+ + UMP  (cytosol)
   Genes: 1601_._7_._peg_._33

21. ITP:uridine 5'-phosphotransferase (rxn00715_c), EC 2.7.1.48
   ITP + Uridine ⇌ H+ + IDP + UMP  (cytosol)
   Genes: 1601_._7_._peg_._33

22. ITP:cytidine 5'-phosphotransferase (rxn00707_c), EC 2.7.1.48
   ITP + Cytidine ⇌ CMP + H+ + IDP  (cytosol)
   Genes: 1601_._7_._peg_._832

23. 5,10-Methylenetetrahydrofolate:dUMP C-methyltransferase (rxn01520_c), EC 2.1.1.45
   5-10-Methylenetetrahydrofolate + dUMP → dTMP + Dihydrofolate  (cytosol)
   Genes: 1601_._7_._peg_._1594

24. Thymidylate 5'-phosphohydrolase (rxn01145_c), EC 3.1.3.35, 3.1.3.5
   H2O + dTMP → Phosphate + Thymidine  (cytosol)
   Genes: 1601_._7_._peg_._566

25. ATP:thymidine 5'-phosphotransferase (rxn01143_c), EC 2.7.1.21
   ATP + Thymidine ⇌ ADP + H+ + dTMP  (cytosol)
   Genes: 1601_._7_._peg_._1755

26. ATP:dTMP phosphotransferase (rxn01513_c), EC 2.7.4.12, 2.7.4.13, 2.7.4.9
   ATP + H+ + dTMP ⇌ ADP + dTDP  (cytosol)
   Genes: 1601_._7_._peg_._1660

27. 2'-Deoxyuridine 5'-diphosphate:oxidized-thioredoxin 2'-oxidoreductase (rxn06075_c), EC 1.17.4.1
   UDP + trdrd → H2O + dUDP + trdox  (cytosol)
   Genes: 1601_._7_._peg_._1668 and 1601_._7_._peg_._1669 and 1601_._7_._peg_._1670

28. 2'-Deoxycytidine 5'-monophosphate phosphohydrolase (rxn01218_c), EC 3.1.3.-, 3.1.3.5
   H2O + dCMP → Phosphate + Deoxycytidine  (cytosol)
   Genes: 1601_._7_._peg_._566

29. Deoxycytidine aminohydrolase (rxn01800_c), EC 3.5.4.14, 3.5.4.5
   H2O + H+ + Deoxycytidine → NH3 + Deoxyuridine  (cytosol)
   Genes: 1601_._7_._peg_._1217

30. dCMP aminohydrolase (rxn01217_c), EC 3.5.4.12
   H2O + H+ + dCMP → NH3 + dUMP  (cytosol)
   Genes: 1601_._7_._peg_._2124

31. Orotidine-5'-phosphate:diphosphate phospho-alpha-D-ribosyl-transferase (rxn01362_c), EC 2.4.2.10
   PRPP + Orotate → PPi + H+ + Orotidylic acid  (cytosol)
   Genes: 1601_._7_._peg_._1966 or 1601_._7_._peg_._1284

32. orotidine-5'-phosphate carboxy-lyase (UMP-forming) (rxn00710_c), EC 4.1.1.23
   H+ + Orotidylic acid → CO2 + UMP  (cytosol)
   Genes: 1601_._7_._peg_._1967

33. (S)-Dihydroorotate amidohydrolase (rxn01465_c), EC 3.5.2.3
   H2O + S-Dihydroorotate ⇌ H+ + N-Carbamoyl-L-aspartate  (cytosol)
   Genes: 1601_._7_._peg_._1971

34. Cytidine-5'-monophosphate phosphohydrolase (rxn00363_c), EC 3.1.3.5, 3.1.3.91
   H2O + CMP → Phosphate + Cytidine  (cytosol)
   Genes: 1601_._7_._peg_._566

35. GTP:cytidine 5'-phosphotransferase (rxn00369_c), EC 2.7.1.-, 2.7.1.48
   GTP + Cytidine ⇌ GDP + CMP + H+  (cytosol)
   Genes: 1601_._7_._peg_._33

36. ATP:cytidine 5'-phosphotransferase (rxn00365_c), EC 2.7.1.-, 2.7.1.213, 2.7.1.48
   ATP + Cytidine ⇌ ADP + CMP + H+  (cytosol)
   Genes: 1601_._7_._peg_._33

37. UTP:cytidine 5'-phosphotransferase (rxn00368_c), EC 2.7.1.48
   UTP + Cytidine ⇌ UDP + CMP + H+  (cytosol)
   Genes: 1601_._7_._peg_._33

38. Cytidine aminohydrolase (rxn01368_c), EC 3.5.4.5
   H2O + H+ + Cytidine → NH3 + Uridine  (cytosol)
   Genes: 1601_._7_._peg_._1217

39. UTP:L-glutamine amido-ligase (ADP-forming) (rxn00412_c), EC 6.3.4.2
   H2O + ATP + L-Glutamine + UTP → ADP + Phosphate + L-Glutamate + CTP + 2 H+  (cytosol)
   Genes: 1601_._7_._peg_._682 or 1601_._7_._peg_._1869

40. UTP:ammonia ligase(ADP-forming) (rxn00410_c), EC 6.3.4.2
   ATP + NH3 + UTP ⇌ ADP + Phosphate + CTP + 2 H+  (cytosol)
   Genes: 1601_._7_._peg_._682 or 1601_._7_._peg_._1869

41. hydrogen-carbonate:L-glutamine amido-ligase (ADP-forming, carbamate-phosphorylating) (rxn00414_c), EC 6.3.5.5
   H2O + 2 ATP + L-Glutamine + H2CO3 → 2 ADP + Phosphate + L-Glutamate + 2 H+ + Carbamoylphosphate  (cytosol)
   Genes: 1601_._7_._peg_._1969 and 1601_._7_._peg_._1970

42. Carbamoyl-phosphate:L-aspartate carbamoyltransferase (rxn01018_c), EC 2.1.3.2
   L-Aspartate + Carbamoylphosphate → Phosphate + H+ + N-Carbamoyl-L-aspartate  (cytosol)
   Genes: 1601_._7_._peg_._1972

43. 5,6-Dihydrothymine:NAD+ oxidoreductase (rxn01027_c), EC 1.3.1.1
   NAD + Dihydrothymine ⇌ NADH + H+ + Thymine  (cytosol)
   Genes: 1601_._7_._peg_._728

Genes: 1601_._7_._peg_._832, 1601_._7_._peg_._566, 1601_._7_._peg_._1786, 1601_._7_._peg_._1967, 1601_._7_._peg_._2124, 1601_._7_._peg_._1966, 1601_._7_._peg_._1284, 1601_._7_._peg_._1971, 1601_._7_._peg_._33, 1601_._7_._peg_._1755, 1601_._7_._peg_._728, 1601_._7_._peg_._1975, 1601_._7_._peg_._2130, 1601_._7_._peg_._666, 1601_._7_._peg_._1751, 1601_._7_._peg_._1974, 1601_._7_._peg_._682, 1601_._7_._peg_._1869, 1601_._7_._peg_._1972, 1601_._7_._peg_._1969, 1601_._7_._peg_._1970, 1601_._7_._peg_._1267, 1601_._7_._peg_._1366, 1601_._7_._peg_._1217, 1601_._7_._peg_._1668, 1601_._7_._peg_._1669, 1601_._7_._peg_._1670, 1601_._7_._peg_._629, 1601_._7_._peg_._1271, 1601_._7_._peg_._229, 1601_._7_._peg_._2177, 1601_._7_._peg_._913, 1601_._7_._peg_._1660, 1601_._7_._peg_._1083, 1601_._7_._peg_._963, 1601_._7_._peg_._1594